Pathway: Sulfur relay system - Acidovorax sp. JMULE5
KEGG pathway aciv04122
Organism: Acidovorax sp. JMULE5 (Prokaryotes > Bacteria > Betaproteobacteria > Acidovorax)
Genes are placed on KEGG's reference pathway by orthology. The organism may not use every step.
Only part of this genome's gene assignments is listed here.
Class: Genetic Information Processing > Folding, sorting and degradation

Ubiquitin and ubiquitin-like proteins (Ubls) are signalling messengers that control many cellular functions, such as cell proliferation, apoptosis, and DNA repair. It is suggested that Ub-protein modification evolved from prokaryotic sulfurtransfer systems. Molybdenum cofactor (Moco) and thiamin are sulfur-containing cofactors whose biosynthesis includes a key sulfur transfer step that uses unique sulfur carrier proteins, MoaD and ThiS. Ubiquitin, MoaD, and ThiS are all structurally related proteins whose C-termini are activated through adenylation by homologous E1-like enzymes. s2T biosynthesis may share similar chemistry with Moco and thiamin synthesis. In Saccharomyces cerevisiae, Urm1 and Uba4 function as part of a ubl protein conjugation system, though they have sequence homology to bacterial sulfur-transfer enzymes and the ability to function in sulfur transfer.

## Interactions and regulation (reference wiring, genes placed by orthology)
- moaD binds EXV95_10815 [moeB].

## Genes
- mnmA (EXV95_15890): tRNA-uridine 2-sulfurtransferase [K00566; EC 2.8.1.13]
- thiS (EXV95_02585): sulfur carrier protein [K03154]
- moaD (EXV95_09325): sulfur-carrier protein [K03636]
- moaC (EXV95_15465): cyclic pyranopterin monophosphate synthase [K03637; EC 4.6.1.17]
- moaA (EXV95_07455): GTP 3',8-cyclase [K03639; EC 4.1.99.22]
- EXV95_10815: HesA/MoeB/ThiF family protein [K21029; EC 2.7.7.80]
